# Nucleotide excision repair - Lactobacillus johnsonii NCC 533
KEGG pathway ljo03420
Organism: Lactobacillus johnsonii NCC 533 (Prokaryotes > Bacteria > Bacilli > Lactobacillus)
Derived from the reference map by orthology, which does not show that the pathway is active here.
Class: Genetic Information Processing > Replication and repair

Genes:
  LJ_0277: transcription-repair coupling factor [K03723; EC 5.6.2.4]
  LJ_0864: excinuclease ABC subunit A [K03701]
  LJ_1150: excinuclease ATPase subunit [K03701]
  LJ_0863: excinuclease ABC subunit B [K03702]
  LJ_1070: excinuclease ABC subunit C [K03703]
  LJ_0616: hypothetical protein [K03657; EC 5.6.2.4]
  LJ_1721: ATP-dependent DNA helicase PcrA [K03657; EC 5.6.2.4]
  LJ_1651: DNA polymerase I [K02335; EC 2.7.7.7]
  LJ_1720: NAD-dependent DNA ligase [K01972; EC 6.5.1.2]
